Cardiolipin Biosynthesis CL(i-14:0/i-13:0/i-15:0/i-15:0) (SMP0062140, PW063092)

Organism: Homo sapiens
Category: Disease

Description:
Cardiolipin (CL) is an important component of the inner mitochondrial membrane where it constitutes about 20% of the total lipid composition. It is essential for the optimal function of numerous enzymes that are involved in mitochondrial energy metabolism. (Wikipedia) Cardiolipin biosynthesis occurs mainly in the mitochondria, but there also exists an alternative synthesis route for CDP-diacylglycerol that takes place in the endoplasmic reticulum. This second route may supplement this pathway. All membrane-localized enzymes are coloured dark green in the image. First, dihydroxyacetone phosphate (or glycerone phosphate) from glycolysis is used by the cytosolic enzyme glycerol-3-phosphate dehydrogenase [NAD(+)] to synthesize sn-glycerol 3-phosphate. Second, the mitochondrial outer membrane enzyme glycerol-3-phosphate acyltransferase esterifies an acyl-group to the sn-1 position of sn-glycerol 3-phosphate to form 1-acyl-sn-glycerol 3-phosphate (lysophosphatidic acid or LPA). Third, the enzyme 1-acyl-sn-glycerol-3-phosphate acyltransferase converts LPA into phosphatidic acid (PA or 1,2-diacyl-sn-glycerol 3-phosphate) by esterifying an acyl-group to the sn-2 position of the glycerol backbone. PA is then transferred to the inner mitochondrial membrane to continue cardiolipin synthesis. Fourth, magnesium-dependent phosphatidate cytidylyltransferase catalyzes the conversion of PA into CDP-diacylglycerol. Fifth, CDP-diacylglycerol--glycerol-3-phosphate 3-phosphatidyltransferase synthesizes phosphatidylglycerophosphate (PGP). Sixth, phosphatidylglycerophosphatase and protein-tyrosine phosphatase dephosphorylates PGP to form phosphatidylglycerol (PG). Last, cardiolipin synthase catalyzes the synthesis of cardiolipin by transferring a phosphatidyl group from a second CDP-diacylglycerol to PG. It requires a divalent metal cation cofactor. Newly synthesized cardiolipins undergo remodeling, a process carried out by the enzyme tafazzin. A mutated tafazzin gene disrupts this post-synthetic remodeling and causes Barth syndrome (BTHS), an X-linked human disease (PMID: 16973164). BTHS patients seem to lack acyl specificity and consequently, many potential cardiolipin species can exist (PMID: 16226238).

Proteins:
Phosphatidate cytidylyltransferase 2 (CDS2, O95674); Cardiolipin synthase (CRLS1, Q9UJA2); CDP-diacylglycerol--glycerol-3-phosphate 3-phosphatidyltransferase, mitochondrial (PGS1, Q32NB8); Glycerol-3-phosphate acyltransferase 1, mitochondrial (GPAM, Q9HCL2); Glycerol-3-phosphate dehydrogenase [NAD(+)], cytoplasmic (GPD1, P21695); Phosphatidylglycerophosphatase and protein-tyrosine phosphatase 1 (PTPMT1, Q8WUK0); 1-acyl-sn-glycerol-3-phosphate acyltransferase epsilon (AGPAT5, Q9NUQ2)

Metabolites:
CDP-DG(i-14:0/i-13:0); CDP-DG(i-15:0/i-15:0); CL(i-14:0/i-13:0/i-15:0/i-15:0); Coenzyme A; Cytidine monophosphate; Cytidine triphosphate; Dihydroxyacetone phosphate; Glycerol 3-phosphate; Hydrogen Ion; Isotetradecanoyl-CoA; Isotridecanoyl-CoA; LPA(i-14:0/0:0); NAD; NADH; PA(i-14:0/i-13:0); PG(i-14:0/i-13:0); PGP(i-14:0/i-13:0); Phosphate; Pyrophosphate; Water

Steps:
1. NADH + Dihydroxyacetone phosphate + Hydrogen Ion => NAD + Glycerol 3-phosphate; catalyst: Glycerol-3-phosphate dehydrogenase [NAD(+)], cytoplasmic (GPD1)
2. Isotetradecanoyl-CoA + Glycerol 3-phosphate => Coenzyme A + LPA(i-14:0/0:0); catalyst: Glycerol-3-phosphate acyltransferase 1, mitochondrial (GPAM)
3. LPA(i-14:0/0:0) + Isotridecanoyl-CoA => PA(i-14:0/i-13:0) + Coenzyme A; catalyst: 1-acyl-sn-glycerol-3-phosphate acyltransferase epsilon (AGPAT5)
4. PA(i-14:0/i-13:0) + Cytidine triphosphate => CDP-DG(i-14:0/i-13:0) + Pyrophosphate; catalyst: Phosphatidate cytidylyltransferase 2 (CDS2); EC 2.7.7.41
5. CDP-DG(i-14:0/i-13:0) + Glycerol 3-phosphate => Cytidine monophosphate + PGP(i-14:0/i-13:0); catalyst: CDP-diacylglycerol--glycerol-3-phosphate 3-phosphatidyltransferase, mitochondrial (PGS1); EC 2.7.8.5
6. Water + PGP(i-14:0/i-13:0) => PG(i-14:0/i-13:0) + Phosphate; catalyst: Phosphatidylglycerophosphatase and protein-tyrosine phosphatase 1 (PTPMT1)
7. PG(i-14:0/i-13:0) + CDP-DG(i-15:0/i-15:0) => Cytidine monophosphate + CL(i-14:0/i-13:0/i-15:0/i-15:0); catalyst: Cardiolipin synthase (CRLS1)

Linked pathways:
Glycolysis via Dihydroxyacetone phosphate

References:
PMID 16678169, PMID 21173190, PMID 22409430, PMID 18238778, PMID 16460752, PMID 24549054, PMID 7772607, PMID 14702039, PMID 17974005